One subsystem of Path2Models BMID000000140292, a genome-scale metabolic model of Monodelphis domestica: 30 reactions and 39 genes.
The model assigns no subsystems; reactions are grouped by the KEGG pathway of their KEGG reaction, so a group may be only a fragment of its pathway. Arrows are two-way because the pipeline did not curate directions.

reaction | equation | compartment | EC | gene rule | PMID
S-Adenosyl-L-methionine:thiopurine S-methyltransferase | H(+) + 6-methylthiopurine + S-adenosyl-L-homocysteine <=> purine-6-thiol + S-adenosyl-L-methionine | intracellular | 2.1.1.67 | TPMT | -
6-thioinosine 5'-monophosphate:diphosphate phospho-D-ribosyltransferase | purine-6-thiol + 5-phosphoribosyl diphosphate <=> diphosphate(3-) + 6-Thioinosine 5'-monophosphate | intracellular | 2.4.2.8 | LOC100016863 or LOC100017413 or LOC100017526 or LOC100017665 or LOC100017785 or LOC100018088 or HPRT1 | -
S-adenosyl-L-methionine:6-thioinosine 5'-monophosphate S-methyltransferase | H(+) + S-adenosyl-L-homocysteine + 6-Methylthioinosine-5'-monophosphate <=> S-adenosyl-L-methionine + 6-Thioinosine 5'-monophosphate | intracellular | 2.1.1.67 | TPMT | -
inosine triphosphate pyrophosphatase | H2O + 6-Thioinosine-5'-triphosphate <=> H(+) + diphosphate(3-) + 6-Thioinosine 5'-monophosphate | intracellular | 3.6.1.19 | ITPA | -
6-thioinosine 5'-monophosphate:NAD+ oxidoreductase | H2O + NAD(+) + 6-Thioinosine 5'-monophosphate <=> H(+) + NADH(2-) + 6-Thioxanthine 5'-monophosphate | intracellular | 1.1.1.205 | LOC100019123 or IMPDH2 | -
6-thioxanthine 5'-monophosphate:L-glutamine amido-ligase (AMP-forming) | H2O + ATP + L-glutamine zwitterion + 6-Thioxanthine 5'-monophosphate <=> 2 H(+) + diphosphate(3-) + AMP + L-glutamate + 6-Thioguanosine monophosphate | intracellular | 6.3.5.2 | GMPS | -
S-adenosyl-L-methionine:6-thioguanosine monophosphate S-methyltransferase | H(+) + S-adenosyl-L-homocysteine + 6-Methylthioguanosine monophosphate <=> S-adenosyl-L-methionine + 6-Thioguanosine monophosphate | intracellular | 2.1.1.67 | TPMT | -
6-thioguanosine monophosphate:diphosphate phospho-D-ribosyltransferase | diphosphate(3-) + 6-Thioguanosine monophosphate <=> Thioguanine + 5-phosphoribosyl diphosphate | intracellular | 2.4.2.8 | LOC100016863 or LOC100017413 or LOC100017526 or LOC100017665 or LOC100017785 or LOC100018088 or HPRT1 | -
6-methylthiopurine 5'-monophosphate ribonucleotide:diphosphate phospho-D-ribosyltransferase | 6-methylthiopurine + 5-phosphoribosyl diphosphate <=> diphosphate(3-) + 6-Methylthioinosine-5'-monophosphate | intracellular | 2.4.2.8 | LOC100016863 or LOC100017413 or LOC100017526 or LOC100017665 or LOC100017785 or LOC100018088 or HPRT1 | -
5-fluorouridine monophosphate:diphosphate phospho-alpha-D-ribosyl-transferase | 5-phosphoribosyl diphosphate + 5-FU <=> diphosphate(3-) + 5-Fluorouridine monophosphate | intracellular | 2.4.2.10, 2.4.2.9 | UMPS | -
ATP:5-fluorouridine 5'-phosphotransferase | ATP + 5-fluorouridine <=> ADP + 5-Fluorouridine monophosphate | intracellular | 2.7.1.48 | UCK2 or UCK1 or UCKL1 | -
6-mercaptopurin:oxygen oxidoreductase | 2 hydrogen peroxide + 6-Thiourate <=> purine-6-thiol + 2 H2O + 2 dioxygen | intracellular | 1.17.3.2 | XDH | -
R08225 | Succinic aldehyde + H2O + an oxidized flavoprotein + 5-FU <=> a reduced flavoprotein + dioxygen + Tegafur | intracellular | 1.14.14.1 | LOC100018858 | -
R08257 | glutaraldehyde + 2 H2O + 2 an oxidized flavoprotein + NPC <=> 2 a reduced flavoprotein + 2 dioxygen + Irinotecan | intracellular | 1.14.14.1 | LOC100010745 or LOC100010783 or LOC100010820 or LOC100013114 or LOC100013238 | -
R08256 | APC <=> Irinotecan | intracellular | 1.14.14.1 | LOC100010745 or LOC100010783 or LOC100010820 or LOC100013114 or LOC100013238 | -
R08255 | H2O + Irinotecan <=> SN-38 + 1,4'-Bipiperidine-1'-carboxylic acid | intracellular | 3.1.1.1 | CES2.1 or CES1 or CES2.3 | -
R08259 | H(+) + UDP + SN-38G <=> SN-38 + UDP-alpha-D-glucuronate(3-) | intracellular | 2.4.1.17 | LOC100010818 or LOC100025642 | -
SN38 glucuronide glucuronosohydrolase | H2O + SN-38G <=> D-glucopyranuronate + SN-38 | intracellular | 3.2.1.31 | GUSB | -
R08258 | H2O + NPC <=> H(+) + 4-Amino-1-piperidinecarboxylic acid + SN-38 | intracellular | 3.1.1.1 | CES2.1 or CES1 or CES2.3 | -
acetyl-CoA: isoniazid N-acetyltransferase | CoA + N'-acetylisoniazid <=> acetyl-CoA(4-) + isoniazide | intracellular | 2.3.1.5 | LOC100027666 | -
acetyl-CoA:acetylhydrazine N-acetyltransferase | CoA + N,N'-Diacetylhydrazine <=> acetyl-CoA(4-) + acetohydrazide | intracellular | 2.3.1.5 | LOC100027666 | -
5-fluorouridine:phosphate alpha-D-ribosyltransferase | 5-fluorouridine + phosphate <=> alpha-D-ribose 1-phosphate(2-) + 5-FU | intracellular | 2.4.2.3 | UPP2 or UPP1 | -
5-fluorodeoxyuridine:phosphate deoxy-alpha-D-ribosyltransferase | 2-deoxy-alpha-D-ribose 1-phosphate(2-) + 5-FU <=> 5-fluoro-2'-deoxyuridine + phosphate | intracellular | 2.4.2.4 | TYMP | -
ATP:5-fluorodeoxyuridine 5'-phosphotransferase | H(+) + F-dUMP + ADP <=> ATP + 5-fluoro-2'-deoxyuridine | intracellular | 2.7.1.21 | TK2 or TK1 | -
5,6-dihydro-5-fluorouracil:NADP+ 5-oxidoreductase | H(+) + NADPH + 5-FU <=> NADP(+) + 5,6-Dihydro-5-fluorouracil | intracellular | 1.3.1.1, 1.3.1.2 | DPYD | -
5,6-dihydro-5-fluorouracil amidohydrolase | H2O + 5,6-Dihydro-5-fluorouracil <=> H(+) + 2-Fluoro-3-ureidopropionic acid | intracellular | 3.5.2.2 | DPYS | -
alpha-fluoro-beta-ureidopropionic acid amidohydrolase | 2 H(+) + H2O + 2-Fluoro-3-ureidopropionic acid <=> alpha-Fluoro-beta-alanine + CO(2) + NH4(+) | intracellular | 3.5.1.6 | UPB1 | -
capecitabine hydrolase | H2O + capecitabine <=> pentan-1-ol + CO(2) + 5'-Deoxy-5-fluorocytidine | intracellular | 3.1.1.1 | CES2.1 or CES1 or CES2.3 | -
5'-deoxy-5-fluorocytidine aminohydrolase | H(+) + H2O + 5'-Deoxy-5-fluorocytidine <=> NH4(+) + 5'-Deoxy-5-fluorouridine | intracellular | 3.5.4.5 | CDA | -
5'-deoxy-5-fluorouridine:phosphate deoxy-alpha-D-ribosyltransferase | 5-deoxy-alpha-D-ribose 1-phosphate(2-) + 5-FU <=> 5'-Deoxy-5-fluorouridine + phosphate | intracellular | 2.4.2.4 | TYMP | -

Genes: TPMT, LOC100016863, LOC100017413, LOC100017526, LOC100017665, LOC100017785, LOC100018088, HPRT1, GMPS, ITPA, XDH, LOC100027666, UPP2, UPP1, TYMP, DPYD, DPYS, UPB1, UMPS, UCK2, UCK1, UCKL1, TK2, TK1, LOC100019123, IMPDH2, LOC100018858, CDA, CES2.1, CES1, CES2.3, LOC100010818, LOC100025642, LOC100010745, LOC100010783, LOC100010820, LOC100013114, LOC100013238, GUSB

Subsystem: Drug metabolism - other enzymes